Glutathione metabolism in Campylobacter jejuni subsp jejuni 2008 894
Subsystem of AGORA2 Campylobacter jejuni subsp jejuni 2008 894, a genome-scale metabolic model of Campylobacter jejuni subsp jejuni 2008 894, version 2.01. It holds 5 reactions and 4 genes.

1. Alanyl Aminopeptidase (Cys-Gly), EC 3.4.11.1, 3.4.11.2, 3.4.11.23, 3.4.13.-, 3.4.13.18
   L-cysteinylglycine + H2O → L-cysteine + Glycine  (cytosol)
   Genes: CJE146_RS07035 or CJE146_RS07815 or CJE146_RS01495

2. Gamma-Glutamylcysteine Synthetase, EC 6.3.2.2
   ATP + L-cysteine + L-glutamate → ADP + gamma-L-Glutamyl-L-cysteine + H+ + phosphate  (cytosol)

3. Glutathione Synthetase, EC 6.3.2.3
   ATP + gamma-L-Glutamyl-L-cysteine + Glycine → ADP + Reduced glutathione + H+ + phosphate  (cytosol)

4. Gamma-glutamyltransferase, EC 2.3.2.2
   L-cysteinylglycine + L-glutamate → Reduced glutathione + H2O  (cytosol)

5. trypanothione:hydroperoxide oxidoreductase
   N1,N8-Bis(glutathionyl)spermidine + Hydroperoxide ⇌ H2O + ROH + Trypanothione disulfide  (cytosol)
   Genes: WP_002877821.1